Fatty acid biosynthesis in Ruminococcus sp. CAG:403 (metagenomic species pangenome msp_0405)
Subsystem of Gut microbiome atlas model msp_0405, a genome-scale metabolic model of Ruminococcus sp. CAG:403 (metagenomic species pangenome msp_0405). It holds 37 reactions.
The model file names no subsystems; reactions are grouped by the subsystem or pathway that their identifiers have in BiGG, VMH, KEGG or MetaCyc, so a group may be only a fragment of its pathway.

1. Acetyl-CoA:carbon-dioxide ligase (ADP-forming), EC 6.4.1.2
   ATP + Acetyl-CoA + H2CO3 ⇌ ADP + Phosphate + H+ + Malonyl-CoA  (cytosol)

2. malonyl-ACP:[acyl-carrier-protein] transferase, EC 2.3.1.0, 2.3.1.39, 2.3.1.85, 2.3.1.86
   Malonyl-CoA + ACP ⇌ CoA + Malonyl-acyl-carrierprotein-  (cytosol)

3. Octanoyl-[acyl-carrier protein]:malonyl-[acyl-carrier-protein], EC 2.3.1.41, 2.3.1.85, 2.3.1.86, 2.3.1.179, 2.3.1.180
   H+ + Octanoyl-ACP + Malonyl-acyl-carrierprotein- → CO2 + 3-oxodecanoyl-acp + ACP  (cytosol)

4. (3R)-3-Hydroxydecanoyl-[acyl-carrier-protein]:NADP+ oxidoreductase, EC 1.1.1.100, 2.3.1.85, 2.3.1.86
   NADPH + H+ + 3-oxodecanoyl-acp → NADP + (R)-3-Hydroxydecanoyl-[acyl-carrier protein]  (cytosol)

5. (3R)-3-Hydroxybutanoyl-[acyl-carrier-protein] hydro-lyase, EC 2.3.1.85, 2.3.1.86, 4.2.1.58, 4.2.1.60, 4.2.1.61
   (R)-3-Hydroxydecanoyl-[acyl-carrier protein] ⇌ H2O + (2E)-Decenoyl-[acp]  (cytosol)

6. Decanoyl-[acyl-carrier protein]:malonyl-CoA, EC 1.3.1.9, 2.3.1.86
   NADH + H+ + (2E)-Decenoyl-[acp] → NAD + Decanoyl-ACP  (cytosol)

7. Decanoyl-[acyl-carrier protein]:malonyl-[acyl-carrier-protein], EC 2.3.1.41, 2.3.1.85, 2.3.1.86, 2.3.1.179, 2.3.1.180
   H+ + Decanoyl-ACP + Malonyl-acyl-carrierprotein- → CO2 + 3-oxododecanoyl-acp + ACP  (cytosol)

8. (3R)-3-Hydroxydodecanoyl-[acyl-carrier-protein]:NADP+ oxidoreductase, EC 1.1.1.100, 2.3.1.85, 2.3.1.86
   NADPH + H+ + 3-oxododecanoyl-acp → NADP + D-3-Hydroxydodecanoyl-[acp]  (cytosol)

9. (3R)-3-Hydroxybutanoyl-[acyl-carrier-protein] hydro-lyase, EC 2.3.1.85, 2.3.1.86, 4.2.1.58, 4.2.1.60, 4.2.1.61
   D-3-Hydroxydodecanoyl-[acp] ⇌ H2O + (2E)-Dodecenoyl-[acp]  (cytosol)

10. Dodecanoyl-[acyl-carrier protein]:malonyl-CoA, EC 1.3.1.9, 2.3.1.86
   NADH + H+ + (2E)-Dodecenoyl-[acp] → NAD + Dodecanoyl-ACP  (cytosol)

11. dodecanoyl-[acyl-carrier-protein]:malonyl-[acyl-carrier-protein], EC 2.3.1.41, 2.3.1.85, 2.3.1.86, 2.3.1.179, 2.3.1.180
   H+ + Dodecanoyl-ACP + Malonyl-acyl-carrierprotein- → CO2 + 3-oxotetradecanoyl-acp + ACP  (cytosol)

12. (3R)-3-Hydroxytetradecanoyl-[acyl-carrier-protein]:NADP+, EC 1.1.1.100, 2.3.1.85, 2.3.1.86
   NADPH + H+ + 3-oxotetradecanoyl-acp → NADP + HMA  (cytosol)

13. (3R)-3-Hydroxypalmitoyl-[acyl-carrier-protein] hydro-lyase, EC 2.3.1.85, 2.3.1.86, 4.2.1.61
   HMA ⇌ H2O + (2E)-Tetradecenoyl-[acp]  (cytosol)

14. Tetradecanoyl-[acyl-carrier protein]:malonyl-CoA, EC 1.3.1.9, 2.3.1.86
   NADH + H+ + (2E)-Tetradecenoyl-[acp] → NAD + Myristoyl-ACP  (cytosol)

15. Tetradecanoyl-[acyl-carrier protein]:malonyl-[acyl-carrier-protein], EC 2.3.1.41, 2.3.1.85, 2.3.1.86, 2.3.1.179, 2.3.1.180
   H+ + Myristoyl-ACP + Malonyl-acyl-carrierprotein- → CO2 + 3-oxohexadecanoyl-acp + ACP  (cytosol)

16. (3R)-3-Hydroxypalmitoyl-[acyl-carrier-protein]:NADP+ oxidoreductase, EC 1.1.1.100, 2.3.1.85, 2.3.1.86
   NADPH + H+ + 3-oxohexadecanoyl-acp → NADP + R-3-hydroxypalmitoyl-acyl-carrierprotein-  (cytosol)

17. (3R)-3-Hydroxypalmitoyl-[acyl-carrier-protein] hydro-lyase, EC 2.3.1.85, 2.3.1.86, 4.2.1.61
   R-3-hydroxypalmitoyl-acyl-carrierprotein- ⇌ H2O + (2E)-Hexadecenoyl-[acp]  (cytosol)

18. Hexadecanoyl-[acyl-carrier protein]:malonyl-CoA, EC 1.3.1.9, 2.3.1.86
   NADH + H+ + (2E)-Hexadecenoyl-[acp] → NAD + hexadecanoyl-acp  (cytosol)

19. Dodecanoyl-[acyl-carrier-protein] hydrolase, EC 3.1.2.21, 3.1.2.14
   H2O + Dodecanoyl-ACP → H+ + ddca + ACP  (cytosol)

20. fatty-acyl-ACP hydrolase, EC 3.1.2.14, 3.1.2.-
   H2O + Decanoyl-ACP → H+ + Decanoate + ACP  (cytosol)

21. butyryl-[acyl-carrier protein]:malonyl-[acyl-carrier-protein], EC 2.3.1.41, 2.3.1.85, 2.3.1.86, 2.3.1.179, 2.3.1.180
   H+ + Butyryl-ACP + Malonyl-acyl-carrierprotein- → CO2 + 3-Oxohexanoyl-[acp] + ACP  (cytosol)

22. (3R)-3-Hydroxyhexanoyl-[acyl-carrier-protein]:NADP+ oxidoreductase, EC 1.1.1.100, 2.3.1.85, 2.3.1.86
   NADPH + H+ + 3-Oxohexanoyl-[acp] → NADP + D-3-Hydroxyhexanoyl-[acp]  (cytosol)

23. (3R)-3-Hydroxybutanoyl-[acyl-carrier-protein] hydro-lyase, EC 2.3.1.85, 2.3.1.86, 4.2.1.58
   D-3-Hydroxyhexanoyl-[acp] ⇌ H2O + (2E)-Hexenoyl-[acp]  (cytosol)

24. Hexanoyl-[acyl-carrier protein]:malonyl-CoA, EC 1.3.1.9, 2.3.1.86
   NADH + H+ + (2E)-Hexenoyl-[acp] → NAD + Hexanoyl-ACP  (cytosol)

25. hexanoyl-[acyl-carrier protein]:malonyl-[acyl-carrier-protein], EC 2.3.1.41, 2.3.1.85, 2.3.1.86, 2.3.1.179, 2.3.1.180
   H+ + Hexanoyl-ACP + Malonyl-acyl-carrierprotein- → CO2 + 3-oxooctanoyl-acp + ACP  (cytosol)

26. (3R)-3-Hydroxyoctanoyl-[acyl-carrier-protein]:NADP+ oxidoreductase, EC 1.1.1.100, 2.3.1.85, 2.3.1.86
   NADPH + H+ + 3-oxooctanoyl-acp → NADP + (R)-3-Hydroxyoctanoyl-[acyl-carrier protein]  (cytosol)

27. (3R)-3-Hydroxybutanoyl-[acyl-carrier-protein] hydro-lyase, EC 2.3.1.85, 2.3.1.86, 4.2.1.58, 4.2.1.59, 4.2.1.61
   (R)-3-Hydroxyoctanoyl-[acyl-carrier protein] ⇌ H2O + (2E)-Octenoyl-[acp]  (cytosol)

28. Octanoyl-[acyl-carrier protein]:malonyl-CoA, EC 1.3.1.9, 2.3.1.86
   NADH + H+ + (2E)-Octenoyl-[acp] → NAD + Octanoyl-ACP  (cytosol)

29. fatty-acyl-ACP hydrolase, EC 3.1.2.14, 3.1.2.-
   H2O + Octanoyl-ACP → H+ + octanoate + ACP  (cytosol)

30. Acyl-[acyl-carrier-protein]:malonyl-[acyl-carrier-protein], EC 2.3.1.41, 2.3.1.85, 2.3.1.86, 2.3.1.179, 2.3.1.180
   H+ + Malonyl-acyl-carrierprotein- + Acetyl-ACP → CO2 + Acetoacetyl-ACP + ACP  (cytosol)

31. (3R)-3-Hydroxybutanoyl-[acyl-carrier protein]:NADP+ oxidoreductase, EC 1.1.1.100, 2.3.1.85, 2.3.1.86
   NADP + (R)-3-Hydroxybutanoyl-[acyl-carrier protein] ⇌ NADPH + H+ + Acetoacetyl-ACP  (cytosol)

32. Palmitate:CoA ligase (AMP-forming), EC 6.2.1.3
   ATP + CoA + H+ + Palmitate → PPi + AMP + Palmitoyl-CoA  (cytosol)

33. (3R)-3-Hydroxybutanoyl-[acyl-carrier-protein] hydro-lyase, EC 4.2.1.58
   (R)-3-Hydroxybutanoyl-[acyl-carrier protein] ⇌ H2O + But-2-enoyl-[acyl-carrier protein]  (cytosol)

34. Butyryl-[acyl-carrier protein]:malonyl-CoA, EC 1.3.1.9, 2.3.1.86
   NADH + H+ + But-2-enoyl-[acyl-carrier protein] → NAD + Butyryl-ACP  (cytosol)

35. 3oxoacyl-acp reductase (c18:0), EC 1.1.1.100
   NADPH + H+ + 3-Oxostearoyl-[acp] → NADP + 3-Hydroxystearoyl-[acp]  (cytosol)

36. 3hydroxyacyl-acp dehydratase (c18:0), EC 4.2.1.-
   H2O + (2E)-Octadecenoyl-[acp] → 3-Hydroxystearoyl-[acp]  (cytosol)

37. rxn07579, EC 1.3.1.-
   NADH + H+ + (2E)-Octadecenoyl-[acp] → NAD + Stearoyl-[acyl-carrier protein]  (cytosol)